De Novo Triacylglycerol Biosynthesis TG(22:2(13Z,16Z)/18:2(9Z,12Z)/22:6(4Z,7Z,10Z,13Z,16Z,19Z)) (SMP0025119, PW025994)

Organism: Homo sapiens
Category: Metabolite Pathway / Metabolic

Summary
A triglyceride (TG, triacylglycerol, TAG, or triacylglyceride) is an ester derived from glycerol and three fatty acids. Triglycerides are the main constituents of body fat in humans and other animals, as well as vegetable fat. They are also present in the blood to enable the bidirectional transference of adipose fat and blood glucose from the liver, and are a major component of human skin oils. (Wikipedia) De novo biosynthesis of triglycerides is also known as the phosphatidic acid pathway, and it is mainly associated with the liver and adipose tissue. All membrane-localized enzymes are coloured dark green in the image. First, dihydroxyacetone phosphate (or glycerone phosphate) from glycolysis is used by the cytosolic enzyme glycerol-3-phosphate dehydrogenase [NAD(+)] to synthesize sn-glycerol 3-phosphate. Second, the mitochondrial outer membrane enzyme glycerol-3-phosphate acyltransferase esterifies an acyl-group to the sn-1 position of sn-glycerol 3-phosphate to form 1-acyl-sn-glycerol 3-phosphate (lysophosphatidic acid or LPA). The next three steps are localized to the endoplasmic reticulum membrane. The enzyme 1-acyl-sn-glycerol-3-phosphate acyltransferase converts LPA into phosphatidic acid (1,2-diacyl-sn-glycerol 3-phosphate) by esterifying an acyl-group to the sn-2 position of the glycerol backbone. Next, magnesium-dependent phosphatidate phosphatase catalyzes the conversion of phosphatidic acid into diacylglycerol. Last, the enzyme diacylglycerol O-acyltransferase synthesizes triacylglycerol from diacylglycerol and a fatty acyl-CoA.

Reactions
1. NADH + Dihydroxyacetone phosphate + Hydrogen Ion => NAD + Glycerol 3-phosphate; enzyme: Glycerol-3-phosphate dehydrogenase [NAD(+)], cytoplasmic (GPD1)
2. Docosadienoyl-CoA + Glycerol 3-phosphate => Coenzyme A + LPA(22:2(13Z,16Z)/0:0); enzyme: Glycerol-3-phosphate acyltransferase 1, mitochondrial (GPAM)
3. Linoleoyl-CoA + LPA(22:2(13Z,16Z)/0:0) => Coenzyme A + PA(22:2(13Z,16Z)/18:2(9Z,12Z)); enzyme: 1-acyl-sn-glycerol-3-phosphate acyltransferase alpha (AGPAT1)
4. Water + PA(22:2(13Z,16Z)/18:2(9Z,12Z)) => DG(22:2(13Z,16Z)/18:2(9Z,12Z)/0:0) + Phosphate; enzyme: Phosphatidate phosphatase LPIN1 (LPIN1)
5. Docosahexaenoyl-CoA + DG(22:2(13Z,16Z)/18:2(9Z,12Z)/0:0) => Coenzyme A + TG(22:2(13Z,16Z)/18:2(9Z,12Z)/22:6(4Z,7Z,10Z,13Z,16Z,19Z)); enzyme: Diacylglycerol O-acyltransferase 1 (DGAT1)

Linked pathways
Glycolysis via Dihydroxyacetone phosphate

Proteins
Glycerol-3-phosphate acyltransferase 1, mitochondrial (GPAM, Q9HCL2); Glycerol-3-phosphate dehydrogenase [NAD(+)], cytoplasmic (GPD1, P21695); 1-acyl-sn-glycerol-3-phosphate acyltransferase alpha (AGPAT1, Q99943); Diacylglycerol O-acyltransferase 1 (DGAT1, O75907); Phosphatidate phosphatase LPIN1 (LPIN1, Q14693)

Metabolites
Coenzyme A; DG(22:2(13Z,16Z)/18:2(9Z,12Z)/0:0); Dihydroxyacetone phosphate; Docosadienoyl-CoA; Docosahexaenoyl-CoA; Glycerol 3-phosphate; Hydrogen Ion; LPA(22:2(13Z,16Z)/0:0); Linoleoyl-CoA; NAD; NADH; PA(22:2(13Z,16Z)/18:2(9Z,12Z)); Phosphate; TG(22:2(13Z,16Z)/18:2(9Z,12Z)/22:6(4Z,7Z,10Z,13Z,16Z,19Z)); Water

References
PMID 18238778, PMID 21873652, PMID 16214399, PMID 8944226, PMID 24549054, PMID 7772607, PMID 14702039, PMID 17974005